One subsystem of Path2Models BMID000000140414, a genome-scale metabolic model of Clostridium cellulolyticum (strain ATCC 35319 / DSM 5812 / JCM 6584 / H10): 1 reaction and 1 gene.
The model assigns no subsystems; reactions are grouped by the KEGG pathway of their KEGG reaction, so a group may be only a fragment of its pathway. Arrows are two-way because the pipeline did not curate directions.

1. acetyl-CoA:demethylphosphinothricin N-acetyltransferase, EC 2.3.1.-
   H(+) + CoA + N-acetyl demethylphosphinothricin <=> acetyl-CoA(4-) + demethyl-phosphinothricin  (intracellular)
   Genes: Ccel_0026

Subsystem: Phosphonate and phosphinate metabolism